AGORA2 Escherichia coli KTE78: Heme synthesis
Organism: Escherichia coli KTE78
9 reactions and 11 genes.

1. Ferrochelatase, Cytosol (FCLTc)
   Fe2+ + Protoporphyrin → 2 H+ + Protoheme  (cytosol)
   Genes: A1US_RS17605

2. Heme O synthase (HEMEOS), EC 2.5.1.-
   Farnesyl diphosphate + H2O + Protoheme → Heme O + Diphosphate  (cytosol)
   Genes: A1US_RS17835

3. glutamate-1-semialdehyde aminotransferase (G1SAT), EC 5.4.3.8
   L-Glutamate 1-semialdehyde ⇌ 5-Amino-4-oxopentanoate  (cytosol)
   Genes: A1US_RS19280

4. Porphobilinogen Synthase (PPBNGS), EC 4.2.1.24
   2 5-Amino-4-oxopentanoate → 2 H2O + H+ + Porphobilinogen  (cytosol)
   Genes: A1US_RS18115

5. Hydroxymethylbilane Synthase (HMBS), EC 2.5.1.61, 4.3.1.8
   H2O + 4 Porphobilinogen → Hydroxymethylbilane + 4 Ammonium  (cytosol)
   Genes: A1US_RS01070

6. Uroporphyrinogen-Iii Synthase (UPP3S), EC 4.2.1.75
   Hydroxymethylbilane → H2O + Uroporphyrinogen III  (cytosol)
   Genes: (WP_001590935.1 or A1US_RS01075) or (A1US_RS18270 or WP_001589780.1)

7. Uroporphyrinogen Decarboxylase (Uroporphyrinogen Iii) (UPPDC1), EC 4.1.1.37
   4 H+ + Uroporphyrinogen III → 4 CO2 + Coproporphyrinogen III  (cytosol)
   Genes: A1US_RS00090

8. Coproporphyrinogen Oxidase (O2 Required) (CPPPGO), EC 1.3.3.3
   Coproporphyrinogen III + 2 H+ + O2 → 2 CO2 + 2 H2O + Protoporphyrinogen IX  (cytosol)
   Genes: A1US_RS08125

9. uroporphyrinogen decarboxylase (uroporphyrinogen I) (UPPDC2b), EC 4.1.1.37
   UroporphyrinogenI + 4 H+ → 4 CO2 + Coproporphyrinogen I  (cytosol)
   Genes: A1US_RS00090